iSynCJ816-glu (hongzhonglu/AlphaGEM): Porphyrin and chlorophyll metabolism
Organism: an organism or community that the file does not name
19 reactions and 19 genes.
The model file names no subsystems; reactions are grouped by the subsystem or pathway that their identifiers have in BiGG, VMH, KEGG or MetaCyc, so a group may be only a fragment of its pathway.

- S-Adenosyl-L-methionine + Dihydrosirohydrochlorin -> S-Adenosyl-L-homocysteine + H+ + Precorrin 3 A in the cytosol. Precorrin-2 C20-methyltransferase (EC 2.1.1.130), encoded by SGL_RS07635. Rhea 16844, 16841; KEGG R03948; MetaNetX MNXR102394.
- S-Adenosyl-L-methionine + Precorrin 3B -> S-Adenosyl-L-homocysteine + 3 H+ + Precorrin 4 in the cytosol. Precorrin-3B C17-methyltransferase (EC 2.1.1.131), encoded by cobJ [SGL_RS03425]. Rhea 12763, 12764; KEGG R05180; MetaNetX MNXR138687.
- S-Adenosyl-L-methionine + Precorrin 4 -> S-Adenosyl-L-homocysteine + H+ + Precorrin 5 in the cytosol. Precorrin-4 C11-methyltransferase (EC 2.1.1.133), encoded by cobM [SGL_RS02505]. Rhea 22012, 22015; KEGG R05181; MetaNetX MNXR138686.
- H+ + Nicotinamide adenine dinucleotide phosphate - reduced + Precorrin 6A <-> Nicotinamide adenine dinucleotide phosphate + Precorrin 6B in the cytosol. Precorrin-6A reductase (EC 1.3.1.54), encoded by cobK [SGL_RS02595]. Rhea 23408, 23410; KEGG R05150; MetaNetX MNXR138688.
- 2 S-Adenosyl-L-methionine + Precorrin 6B -> 2 S-Adenosyl-L-homocysteine + CO2 + 2 H+ + Precorrin 8 in the cytosol. Precorrin-6Y C5,15-methyltransferase (decarboxylating) (EC 2.1.1.132), encoded by SGL_RS15745 or cbiT [SGL_RS07105]. Rhea 17479, 17480; KEGG R05149; MetaNetX MNXR109355.
- 2 ATP C10H12N5O13P3 + Reduced ferredoxin + 2 L-Glutamine + H2O + Hydrogenobyrinate -> 2 ADP C10H12N5O10P2 + Oxidized ferredoxin + 2 L-Glutamate + H+ + Hydrogenobyrinate a,c diamide + Diphosphate in the cytosol. Hydrogenobyrinate  <=> Hydrogenobyrinate a,c diamide, encoded by cobB [SGL_RS04180]. MetaNetX MNXR103406.
- ATP C10H12N5O13P3 + Cob(I)yrinate a,c diamide + H+ -> Adenosyl cobyrinate diamide + Inorganic triphosphate in the cytosol. Cob(I)yrinic acid a,c-diamide adenosyltransferase (EC 2.5.1.17), encoded by cobO [SGL_RS08905]. MetaNetX MNXR96982.
- 2 Iron (Fe3+) + Nicotinamide adenine dinucleotide - reduced -> 2 Fe2+ + H+ + Nicotinamide adenine dinucleotide in the cytosol. Transferrin: NAD+ oxidoreductase, encoded by Slr7059 [slr7059].
- 4 H+ + Uroporphyrinogen I -> 4 CO2 + Coproporphyrinogen I in the cytosol. Uroporphyrinogen decarboxylase (uroporphyrinogen I) (EC 4.1.1.37), encoded by SGL_RS16675. Rhea 31240, 31239; KEGG R04972; MetaNetX MNXR105141.
- ATP C10H12N5O13P3 + H2O + Magnesium + Protoporphyrin <-> ADP C10H12N5O10P2 + 3 H+ + Magnesium protoporphyrin + Phosphate in the cytosol. Mg-protoporphyrin IX magnesium-lyase (EC 6.6.1.1), encoded by bchI [SGL_RS04915] and SGL_RS04275 and bchD [SGL_RS02940]. Rhea 13964, 13961; KEGG R03877; MetaNetX MNXR101721.
- S-Adenosyl-L-methionine + Magnesium protoporphyrin -> S-Adenosyl-L-homocysteine + Magnesium protoporphyrin monomethyl ester in the cytosol. S-adenosyl-L-methionine magnesium-protoporphyrin-IX O-methyltransferase (EC 2.1.1.11), encoded by SGL_RS16610. Rhea 17812, 17811; KEGG R04237; MetaNetX MNXR101728.
- H+ + Magnesium protoporphyrin monomethyl ester + Nicotinamide adenine dinucleotide phosphate - reduced + O2 -> H2O + 13(1)-Hydroxy-magnesium-protoporphyrin IX 13-monomethyl ester + Nicotinamide adenine dinucleotide phosphate in the cytosol. magnesium-protoporphyrin-IX 13-monomethyl ester,NADPH oxygen oxidoreductase (hydroxylating) (EC 1.14.13.81), encoded by acsF [SGL_RS10390] or acsF [SGL_RS01895]. Rhea 24272, 24273; KEGG R06265; MetaNetX MNXR101723.
- H+ + 13(1)-Hydroxy-magnesium-protoporphyrin IX 13-monomethyl ester + Nicotinamide adenine dinucleotide phosphate - reduced + O2 -> 2 H2O + Nicotinamide adenine dinucleotide phosphate + 13(1)-Oxo-magnesium-protoporphyrin IX 13-monomethyl ester in the cytosol. Magnesium-protoporphyrin-IX 13-monomethyl ester,NADPH oxygen oxidoreductase (hydroxylating) (EC 1.14.13.81), encoded by acsF [SGL_RS10390] or acsF [SGL_RS01895]. Rhea 20544, 20541; KEGG R06266; MetaNetX MNXR101719.
- H+ + Nicotinamide adenine dinucleotide phosphate - reduced + O2 + 13(1)-Oxo-magnesium-protoporphyrin IX 13-monomethyl ester -> Divinylprotochlorophyllide + 2 H2O + Nicotinamide adenine dinucleotide phosphate in the cytosol. Magnesium-protoporphyrin-IX 13-monomethyl ester NADPH oxygen oxidoreductase (hydroxylating) (EC 1.14.13.81), encoded by acsF [SGL_RS10390] or acsF [SGL_RS01895]. Rhea 16754, 16755; KEGG R06267; MetaNetX MNXR101720.
- Divinylprotochlorophyllide + H+ + Nicotinamide adenine dinucleotide phosphate - reduced -> Nicotinamide adenine dinucleotide phosphate + Protochlorophyllide in the cytosol. Divinyl protochlorophyllide a 8-vinyl-reductase (EC 1.3.1.75), encoded by SGL_RS12255. Rhea 48886, 48885; KEGG R06896; MetaNetX MNXR123451.
- H+ + Nicotinamide adenine dinucleotide phosphate - reduced + Protochlorophyllide -> Chlorophyllide a + Nicotinamide adenine dinucleotide phosphate in the cytosol. Protochlorophyllide oxidoreductase (EC 1.3.1.33), encoded by SGL_RS15440. Rhea 11134, 11133; MetaNetX MNXR103065.
- Chlorophyllide a + H+ + Phytyl diphosphate -> Chlorophyll a + Diphosphate in the cytosol. Chlorophyll a synthase (EC 2.5.1.62), encoded by chlG [SGL_RS13885]. Rhea 17320, 17318; MetaNetX MNXR96676.
- 13(1)-Hydroxy-magnesium-protoporphyrin IX 13-monomethyl ester + Nicotinamide adenine dinucleotide phosphate -> H+ + Nicotinamide adenine dinucleotide phosphate - reduced + 13(1)-Oxo-magnesium-protoporphyrin IX 13-monomethyl ester in the cytosol. Magnesium-protoporphyrin-IX 13-monomethyl ester,NADPH, encoded by bchE [SGL_RS14820]. MetaNetX MNXR101725.
- H2O + Magnesium protoporphyrin monomethyl ester + Nicotinamide adenine dinucleotide phosphate -> H+ + 13(1)-Hydroxy-magnesium-protoporphyrin IX 13-monomethyl ester + Nicotinamide adenine dinucleotide phosphate - reduced in the cytosol. magnesium-protoporphyrin-IX 13-monomethyl ester,NADPH h2o oxidoreductase (hydroxylating), encoded by bchE [SGL_RS14820]. MetaNetX MNXR101724.

Genes: SGL_RS16610, SGL_RS12255, SGL_RS15440, acsF, chlG, SGL_RS07635, cobJ, cobM, cobK, SGL_RS15745, cbiT, cobB, cobO, Slr7059, SGL_RS16675, bchI, SGL_RS04275, bchD, bchE